One subsystem of AGORA2 Mycoplasma pneumoniae PI 1428, a genome-scale metabolic model of Mycoplasma pneumoniae PI 1428, version 2.01: 18 reactions and 19 genes.
Reactions are grouped by the subsystem they have in other AGORA2 strains.

- D-Glycerate 2-phosphate ⇌ H2O + Phosphoenolpyruvate in the cytoplasm. Enolase (EC 4.2.1.11), encoded by 1236904.3.471_3.peg.
- ADP + H+ + Phosphoenolpyruvate → ATP + Pyruvate in the cytoplasm. Pyruvate Kinase (EC 2.7.1.40), encoded by 1236904.3.115_36.peg.
- L-lactate + NAD+ ⇌ H+ + NADH + Pyruvate in the cytoplasm. L-Lactate Dehydrogenase (EC 1.1.1.27), encoded by C897_RS03810 or EXC43_RS00060 or C897_RS03810 or EXC43_RS00060.
- ATP + D-Fructose 1-phosphate → ADP + D-Fructose 1,6-bisphosphate + H+ in the cytoplasm. fructose-1-phosphate kinase (EC 2.7.1.56), encoded by (WP_010874436.1 or C897_RS00440) and unknown gene.
- D-Fructose 1,6-bisphosphate ⇌ Dihydroxyacetone phosphate + Glyceraldehyde 3-phosphate in the cytoplasm. Fructose-Bisphosphate Aldolase (EC 4.1.2.13), encoded by 1236904.3.222_5.peg.
- Dihydroxyacetone phosphate ⇌ Glyceraldehyde 3-phosphate in the cytoplasm. Triose-Phosphate Isomerase (EC 5.3.1.1), encoded by 1236904.3.709_45.peg.
- Glyceraldehyde 3-phosphate + NAD+ + phosphate ⇌ 3-Phospho-D-glyceroyl phosphate + H+ + NADH in the cytoplasm. Glyceraldehyde-3-Phosphate Dehydrogenase (EC 1.2.1.12, 1.2.1.59), no gene assigned.
- 3-Phospho-D-glyceroyl phosphate ⇌ 2,3-bisphosphonato-D-glycerate(5-) + H+ in the cytoplasm. Diphosphoglyceromutase (EC 5.4.2.4), encoded by WP_010874423.1.
- 3-Phospho-D-glycerate + ATP ⇌ 3-Phospho-D-glyceroyl phosphate + ADP in the cytoplasm. Phosphoglycerate Kinase (EC 2.7.2.3), encoded by 1236904.3.544_30.peg.
- ATP + D-glucose → ADP + D-Glucose 6-phosphate + H+ in the cytoplasm. Hexokinase (D-Glucose:ATP) (EC 2.7.1.1, 2.7.1.2), no gene assigned.
- D-Glucose 6-phosphate ⇌ beta-D-glucose 6-phosphate in the cytoplasm. alpha-D-Glucose 6-phosphate ketol-isomerase (EC 5.3.1.9), encoded by WP_010874607.1 or C897_RS01410.
- beta-D-glucose 6-phosphate ⇌ D-Fructose 6-phosphate in the cytoplasm. beta-D-Glucose 6-phosphate ketol-isomerase (EC 5.3.1.9), encoded by C897_RS01410 or WP_010874607.1.
- ATP + D-Fructose 6-phosphate → ADP + D-Fructose 1,6-bisphosphate + H+ in the cytoplasm. Phosphofructokinase (EC 2.7.1.11), encoded by 1236904.3.114_22.peg.
- D-Glucose 6-phosphate ⇌ D-Fructose 6-phosphate in the cytoplasm. Glucose-6-Phosphate Isomerase (EC 5.3.1.9), encoded by 1236904.3.590_27.peg.
- S-Acetyldihydrolipoamide + CoA ⇌ Acetyl-CoA + dihydrolipoamide in the cytoplasm. pyruvate dehydrogenase (dihydrolipoamide) reversible (EC 2.3.1.12), encoded by C897_RS02230.
- dihydrolipoamide + NAD+ → H+ + lipoamide + NADH in the cytoplasm. pyruvate dehydrogenase (dihydrolipoamide dehydrogenase) (EC 1.8.1.4), encoded by C897_RS02225.
- ATP + D-Tagatose 6-phosphate → ADP + H+ + D-Tagatose 1,6-biphosphate in the cytoplasm. Phosphofructokinase (EC 2.7.1.11), encoded by (unknown gene and (WP_010874436.1 or C897_RS00440)) or C897_RS01700 or C897_RS02205.
- D-Glycerate 2-phosphate ⇌ 3-Phospho-D-glycerate in the cytoplasm. Phosphoglycerate Mutase (EC 5.4.2.1, 5.4.2.11, 5.4.2.12), encoded by 1236904.3.710_34.peg.

Genes: WP_010874423.1, 1236904.3.471_3.peg, 1236904.3.222_5.peg, WP_010874436.1, C897_RS00440, WP_010874607.1, C897_RS01410, C897_RS03810, EXC43_RS00060, C897_RS02230, C897_RS02225, 1236904.3.114_22.peg, C897_RS01700, C897_RS02205, 1236904.3.590_27.peg, 1236904.3.544_30.peg, 1236904.3.710_34.peg, 1236904.3.115_36.peg, 1236904.3.709_45.peg

Subsystem: Glycolysis/gluconeogenesis